Aminobenzoate degradation - Rhizobium sp. K102
KEGG pathway rhik00627
Organism: Rhizobium sp. K102 (Prokaryotes > Bacteria > Alphaproteobacteria > Rhizobium)
The steps and any description are KEGG's general ones. This genome's genes are matched to them by orthology.
Only part of this genome's gene assignments is listed here.
Class: Metabolism > Xenobiotics biodegradation and metabolism

Reactions
  Benzonitrile => Benzamide. Benzonitrile + H2O <=> Benzamide (R05596, EC 4.2.1.84). Catalysed by nitrile hydratase subunit beta: nthB (MHI61_09495).
  o-Methoxyphenol => Catechol. o-Methoxyphenol + [Reduced NADPH---hemoprotein reductase] + Oxygen <=> Catechol + [Oxidized NADPH---hemoprotein reductase] + Formaldehyde + H2O (R12301, EC 1.14.14.-). Catalysed by aromatic O-demethylase, cytochrome P450 subunit: MHI61_29860.
